Basal transcription factors - Paenibacillus sp. lzh-N1
KEGG pathway plzh03022
Organism: Paenibacillus sp. lzh-N1 (Prokaryotes > Bacteria > Bacilli > Paenibacillus)
Genes are placed on KEGG's reference pathway by orthology. The organism may not use every step.
Only part of this genome's gene assignments is listed here.
Class: Genetic Information Processing > Transcription

Genes:
  C0638_17515: helicase [K10843; EC 5.6.2.4]
